Path2Models BMID000000141495: C5-Branched dibasic acid metabolism
Organism: Bifidobacterium animalis subsp. lactis (strain BB-12)
4 reactions and 5 genes.
The model assigns no subsystems; reactions are grouped by the KEGG pathway of their KEGG reaction, so a group may be only a fragment of its pathway. Arrows are two-way because the pipeline did not curate directions.

1. R03898 (MNXR15483_i), EC 4.2.1.35
   H2O + citraconate(2-) <-> D-erythro-3-methylmalate(2-)  (intracellular)
   Genes: BIF_01510

2. (R)-2-Methylmalate hydro-lyase (MNXR7636_i), EC 4.2.1.35
   H2O + citraconate(2-) <-> D-citramalate(2-)  (intracellular)
   Genes: BIF_01510

3. pyruvate:pyruvate acetaldehydetransferase (decarboxylating) (MNXR392_i), EC 2.2.1.6, 4.1.3.18
   H(+) + 2 pyruvate <-> CO(2) + 2-acetyllactate  (intracellular)
   Genes: BIF_00863 or BIF_01769

4. Itaconate:CoA ligase (ADP-forming) (MNXR3139_i), EC 6.2.1.5
   CoA + itaconate(2-) + ATP <-> itaconyl-CoA(5-) + ADP + phosphate  (intracellular)
   Genes: BIF_01073 or BIF_01074

Genes: BIF_01510, BIF_00863, BIF_01769, BIF_01073, BIF_01074